One subsystem of myb71 (jotech/gapseq), a genome-scale metabolic model of an organism or community that the file does not name: 6 reactions and 6 genes.

1. meso-2,6-diaminoheptanedioate carboxy-lyase (L-lysine-forming), EC 4.1.1.20
   H+ + meso-2,6-Diaminopimelate => CO2 + L-Lysine  (cytosol)
   Genes: MYb71_1_2432

2. ATP:L-aspartate 4-phosphotransferase, EC 2.7.2.4
   ATP + L-Aspartate <=> ADP + 4-Phospho-L-aspartate  (cytosol)
   Genes: MYb71_1_2395

3. L-Aspartate-4-semialdehyde:NADP+ oxidoreductase (phosphorylating), EC 1.2.1.11
   Phosphate + NADP + L-Aspartate4-semialdehyde <=> H+ + NADPH + 4-Phospho-L-aspartate  (cytosol)
   Genes: MYb71_2_1590

4. L-Aspartate-4-semialdehyde hydro-lyase (adding pyruvate and cyclizing), EC 4.3.3.7
   Pyruvate + L-Aspartate4-semialdehyde => H2O + H+ + (2S,4S)-4-Hydroxy-2,3,4,5-tetrahydrodipicolinate  (cytosol)
   Genes: MYb71_1_1304 or MYb71_1_713

5. 2,3,4,5-Tetrahydrodipicolinate:NAD+ oxidoreductase, EC 1.17.1.8
   H+ + NADH + (2S,4S)-4-Hydroxy-2,3,4,5-tetrahydrodipicolinate => H2O + NAD + tetrahydrodipicolinate  (cytosol)
   Genes: MYb71_1_2079

6. 2,3,4,5-Tetrahydrodipicolinate:NADP+ oxidoreductase, EC 1.17.1.8
   H+ + NADPH + (2S,4S)-4-Hydroxy-2,3,4,5-tetrahydrodipicolinate => H2O + NADP + tetrahydrodipicolinate  (cytosol)
   Genes: MYb71_1_2079

Subsystem: L-lysine biosynthesis III